One subsystem of ecModel_batch (SysBioChalmers/EnzymeConstrained_humanModels), a genome-scale metabolic model of Homo sapiens: 98 reactions and 14 genes.

- 10,11-dihydro-12-epi-LTB4 + H+ + NADPH + O2 => 20-OH-10,11-dihydro-LTB4 + H2O + NADP+ in the cytosol. Leukotriene-B4 20-Monooxygenase (EC 1.14.13.30), no gene assigned.
- arachidonate [cytosol] + H+ [cytosol] + NADPH [cytosol] + 2 O2 [cytosol] + 5.2659e-08 prot_P23219 [extracellular] => H2O [cytosol] + NADP+ [cytosol] + prostaglandin H2 [cytosol]. (No1), encoded by PTGS1.
- arachidonate [endoplasmic reticulum] + H+ [endoplasmic reticulum] + NADPH [endoplasmic reticulum] + 2 O2 [endoplasmic reticulum] + 5.2659e-08 prot_P23219 [extracellular] => H2O [endoplasmic reticulum] + NADP+ [endoplasmic reticulum] + prostaglandin H2 [endoplasmic reticulum]. (No1), encoded by PTGS1.
- prostaglandin H2 => pmet_HMR_8560_REV in the endoplasmic reticulum. (reversible) (arm), encoded by PTGES3 or PTGES2 or PTGES.
- 5.5556e-06 prot_Q15185 [extracellular] + pmet_HMR_8560_REV [endoplasmic reticulum] => prostaglandin E2 [endoplasmic reticulum]. (reversible) (No1), encoded by PTGES3.
- prostaglandin E2 => pmet_HMR_8560 in the endoplasmic reticulum. (arm), encoded by PTGES3 or PTGES2 or PTGES.
- 3.7037e-06 prot_Q15185 [extracellular] + pmet_HMR_8560 [endoplasmic reticulum] => prostaglandin H2 [endoplasmic reticulum]. (No1), encoded by PTGES3.
- 3.7037e-06 prot_Q9H7Z7 [extracellular] + pmet_HMR_8560 [endoplasmic reticulum] => prostaglandin H2 [endoplasmic reticulum]. (No2), encoded by PTGES2.
- 3.7037e-06 prot_O14684 [extracellular] + pmet_HMR_8560 [endoplasmic reticulum] => prostaglandin H2 [endoplasmic reticulum]. (No3), encoded by PTGES.
- 5.5556e-06 prot_Q9H7Z7 [extracellular] + pmet_HMR_8560_REV [endoplasmic reticulum] => prostaglandin E2 [endoplasmic reticulum]. (reversible) (No2), encoded by PTGES2.
- 5.5556e-06 prot_O14684 [extracellular] + pmet_HMR_8560_REV [endoplasmic reticulum] => prostaglandin E2 [endoplasmic reticulum]. (reversible) (No3), encoded by PTGES.
- H2O + LTD4 => glycine + leukotriene E4 in the cytosol. HMR_8552, no gene assigned.
- glycine + leukotriene E4 => H2O + LTD4 in the cytosol. (reversible), no gene assigned.
- H2O + thromboxane A2 => Thromboxane B2 in the cytosol. Formation of Thromboxane B2, no gene assigned.
- NAD+ + Thromboxane B2 => 11-dehydro-thromboxane B2 + H+ + NADH in the cytosol. NAD Dependent 11-Hydroxythromboxane B2 Dehydrogenase, no gene assigned.
- Thromboxane B2 => H2O + thromboxane A2 in the cytosol. Formation of Thromboxane B2 (reversible), no gene assigned.
- (13E)-11alpha-hydroxy-9,15-dioxoprost-13-enoate + H+ + NADPH => pmet_HMR_8546 in the cytosol. (arm), encoded by DHRS4 or CBR1 or CBR3.
- 1.5518e-06 prot_Q9BTZ2 [extracellular] + pmet_HMR_8546 [cytosol] => NADP+ [cytosol] + prostaglandin E1 [cytosol]. (No1), encoded by DHRS4.
- NADP+ + prostaglandin E1 => pmet_HMR_8546_REV in the cytosol. (reversible) (arm), encoded by DHRS4 or CBR1 or CBR3.
- 1.1431e-06 prot_Q9BTZ2 [extracellular] + pmet_HMR_8546_REV [cytosol] => (13E)-11alpha-hydroxy-9,15-dioxoprost-13-enoate [cytosol] + H+ [cytosol] + NADPH [cytosol]. (reversible) (No1), encoded by DHRS4.
- 1.1431e-06 prot_P16152 [extracellular] + pmet_HMR_8546_REV [cytosol] => (13E)-11alpha-hydroxy-9,15-dioxoprost-13-enoate [cytosol] + H+ [cytosol] + NADPH [cytosol]. (reversible) (No2), encoded by CBR1.
- 1.1431e-06 prot_O75828 [extracellular] + pmet_HMR_8546_REV [cytosol] => (13E)-11alpha-hydroxy-9,15-dioxoprost-13-enoate [cytosol] + H+ [cytosol] + NADPH [cytosol]. (reversible) (No3), encoded by CBR3.
- 1.5518e-06 prot_P16152 [extracellular] + pmet_HMR_8546 [cytosol] => NADP+ [cytosol] + prostaglandin E1 [cytosol]. (No2), encoded by CBR1.
- 1.5518e-06 prot_O75828 [extracellular] + pmet_HMR_8546 [cytosol] => NADP+ [cytosol] + prostaglandin E1 [cytosol]. (No3), encoded by CBR3.
- H2O + leukotriene C4 => pmet_HMR_8548 in the endoplasmic reticulum. (arm), encoded by GGT1 or GGT7.
- 2.4155e-07 prot_P19440 [extracellular] + pmet_HMR_8548 [endoplasmic reticulum] => glutamate [endoplasmic reticulum] + LTD4 [endoplasmic reticulum]. (No1), encoded by GGT1.
- glutamate + LTD4 => pmet_HMR_8548_REV in the endoplasmic reticulum. (reversible) (arm), encoded by GGT1 or GGT7.
- 2.4155e-07 prot_P19440 [extracellular] + pmet_HMR_8548_REV [endoplasmic reticulum] => H2O [endoplasmic reticulum] + leukotriene C4 [endoplasmic reticulum]. (reversible) (No1), encoded by GGT1.
- 2.4155e-07 prot_Q9UJ14 [extracellular] + pmet_HMR_8548_REV [endoplasmic reticulum] => H2O [endoplasmic reticulum] + leukotriene C4 [endoplasmic reticulum]. (reversible) (No2), encoded by GGT7.
- 2.4155e-07 prot_Q9UJ14 [extracellular] + pmet_HMR_8548 [endoplasmic reticulum] => glutamate [endoplasmic reticulum] + LTD4 [endoplasmic reticulum]. (No2), encoded by GGT7.
- 6,7-dihydro-5-oxo-12-epi-LTB4 + ATP + CoA => pmet_RE3335M in the mitochondria. Long-Chain-Fatty-Acid- Coenzyme A Ligase (arm), encoded by ACSL4 or ACSL3 or ACSL1 or ACSL5.
- 0.0095785 prot_O60488 [extracellular] + pmet_RE3335M [mitochondria] => 5-oxo-12(R)-hydroxy-eicosa-(8E,10E,14Z)-trienoyl-CoA [mitochondria] + AMP [mitochondria] + PPi [mitochondria]. Long-Chain-Fatty-Acid- Coenzyme A Ligase (No1), encoded by ACSL4.
- 5-oxo-12(R)-hydroxy-eicosa-(8E,10E,14Z)-trienoyl-CoA + AMP + PPi => pmet_RE3335M_REV in the mitochondria. Long-Chain-Fatty-Acid- Coenzyme A Ligase (reversible) (arm), encoded by ACSL4 or ACSL3 or ACSL1 or ACSL5.
- 0.00023148 prot_O60488 [extracellular] + pmet_RE3335M_REV [mitochondria] => 6,7-dihydro-5-oxo-12-epi-LTB4 [mitochondria] + ATP [mitochondria] + CoA [mitochondria]. Long-Chain-Fatty-Acid- Coenzyme A Ligase (reversible) (No1), encoded by ACSL4.
- 0.00023148 prot_O95573 [extracellular] + pmet_RE3335M_REV [mitochondria] => 6,7-dihydro-5-oxo-12-epi-LTB4 [mitochondria] + ATP [mitochondria] + CoA [mitochondria]. Long-Chain-Fatty-Acid- Coenzyme A Ligase (reversible) (No2), encoded by ACSL3.
- 0.00023148 prot_P33121 [extracellular] + pmet_RE3335M_REV [mitochondria] => 6,7-dihydro-5-oxo-12-epi-LTB4 [mitochondria] + ATP [mitochondria] + CoA [mitochondria]. Long-Chain-Fatty-Acid- Coenzyme A Ligase (reversible) (No3), encoded by ACSL1.
- 0.00023148 prot_Q9ULC5 [extracellular] + pmet_RE3335M_REV [mitochondria] => 6,7-dihydro-5-oxo-12-epi-LTB4 [mitochondria] + ATP [mitochondria] + CoA [mitochondria]. Long-Chain-Fatty-Acid- Coenzyme A Ligase (reversible) (No4), encoded by ACSL5.
- 0.0095785 prot_O95573 [extracellular] + pmet_RE3335M [mitochondria] => 5-oxo-12(R)-hydroxy-eicosa-(8E,10E,14Z)-trienoyl-CoA [mitochondria] + AMP [mitochondria] + PPi [mitochondria]. Long-Chain-Fatty-Acid- Coenzyme A Ligase (No2), encoded by ACSL3.
- 0.0095785 prot_P33121 [extracellular] + pmet_RE3335M [mitochondria] => 5-oxo-12(R)-hydroxy-eicosa-(8E,10E,14Z)-trienoyl-CoA [mitochondria] + AMP [mitochondria] + PPi [mitochondria]. Long-Chain-Fatty-Acid- Coenzyme A Ligase (No3), encoded by ACSL1.
- 0.0095785 prot_Q9ULC5 [extracellular] + pmet_RE3335M [mitochondria] => 5-oxo-12(R)-hydroxy-eicosa-(8E,10E,14Z)-trienoyl-CoA [mitochondria] + AMP [mitochondria] + PPi [mitochondria]. Long-Chain-Fatty-Acid- Coenzyme A Ligase (No4), encoded by ACSL5.
- 6,7-dihydro-5-oxo-12-epi-LTB4 + ATP + CoA => pmet_RE3335R in the endoplasmic reticulum. Long-Chain-Fatty-Acid- Coenzyme A Ligase (arm), encoded by ACSL4 or ACSL3 or SLC27A2 or ACSL1 or ACSL5.
- 0.0095785 prot_O60488 [extracellular] + pmet_RE3335R [endoplasmic reticulum] => 5-oxo-12(R)-hydroxy-eicosa-(8E,10E,14Z)-trienoyl-CoA [endoplasmic reticulum] + AMP [endoplasmic reticulum] + PPi [endoplasmic reticulum]. Long-Chain-Fatty-Acid- Coenzyme A Ligase (No1), encoded by ACSL4.
- 5-oxo-12(R)-hydroxy-eicosa-(8E,10E,14Z)-trienoyl-CoA + AMP + PPi => pmet_RE3335R_REV in the endoplasmic reticulum. Long-Chain-Fatty-Acid- Coenzyme A Ligase (reversible) (arm), encoded by ACSL4 or ACSL3 or SLC27A2 or ACSL1 or ACSL5.
- 0.00023148 prot_O60488 [extracellular] + pmet_RE3335R_REV [endoplasmic reticulum] => 6,7-dihydro-5-oxo-12-epi-LTB4 [endoplasmic reticulum] + ATP [endoplasmic reticulum] + CoA [endoplasmic reticulum]. Long-Chain-Fatty-Acid- Coenzyme A Ligase (reversible) (No1), encoded by ACSL4.
- 0.00023148 prot_O95573 [extracellular] + pmet_RE3335R_REV [endoplasmic reticulum] => 6,7-dihydro-5-oxo-12-epi-LTB4 [endoplasmic reticulum] + ATP [endoplasmic reticulum] + CoA [endoplasmic reticulum]. Long-Chain-Fatty-Acid- Coenzyme A Ligase (reversible) (No2), encoded by ACSL3.
- 0.00023148 prot_O14975 [extracellular] + pmet_RE3335R_REV [endoplasmic reticulum] => 6,7-dihydro-5-oxo-12-epi-LTB4 [endoplasmic reticulum] + ATP [endoplasmic reticulum] + CoA [endoplasmic reticulum]. Long-Chain-Fatty-Acid- Coenzyme A Ligase (reversible) (No3), encoded by SLC27A2.
- 0.00023148 prot_P33121 [extracellular] + pmet_RE3335R_REV [endoplasmic reticulum] => 6,7-dihydro-5-oxo-12-epi-LTB4 [endoplasmic reticulum] + ATP [endoplasmic reticulum] + CoA [endoplasmic reticulum]. Long-Chain-Fatty-Acid- Coenzyme A Ligase (reversible) (No4), encoded by ACSL1.
- 0.00023148 prot_Q9ULC5 [extracellular] + pmet_RE3335R_REV [endoplasmic reticulum] => 6,7-dihydro-5-oxo-12-epi-LTB4 [endoplasmic reticulum] + ATP [endoplasmic reticulum] + CoA [endoplasmic reticulum]. Long-Chain-Fatty-Acid- Coenzyme A Ligase (reversible) (No5), encoded by ACSL5.
- 0.0095785 prot_O95573 [extracellular] + pmet_RE3335R [endoplasmic reticulum] => 5-oxo-12(R)-hydroxy-eicosa-(8E,10E,14Z)-trienoyl-CoA [endoplasmic reticulum] + AMP [endoplasmic reticulum] + PPi [endoplasmic reticulum]. Long-Chain-Fatty-Acid- Coenzyme A Ligase (No2), encoded by ACSL3.
- 0.0095785 prot_O14975 [extracellular] + pmet_RE3335R [endoplasmic reticulum] => 5-oxo-12(R)-hydroxy-eicosa-(8E,10E,14Z)-trienoyl-CoA [endoplasmic reticulum] + AMP [endoplasmic reticulum] + PPi [endoplasmic reticulum]. Long-Chain-Fatty-Acid- Coenzyme A Ligase (No3), encoded by SLC27A2.
- 0.0095785 prot_P33121 [extracellular] + pmet_RE3335R [endoplasmic reticulum] => 5-oxo-12(R)-hydroxy-eicosa-(8E,10E,14Z)-trienoyl-CoA [endoplasmic reticulum] + AMP [endoplasmic reticulum] + PPi [endoplasmic reticulum]. Long-Chain-Fatty-Acid- Coenzyme A Ligase (No4), encoded by ACSL1.
- 0.0095785 prot_Q9ULC5 [extracellular] + pmet_RE3335R [endoplasmic reticulum] => 5-oxo-12(R)-hydroxy-eicosa-(8E,10E,14Z)-trienoyl-CoA [endoplasmic reticulum] + AMP [endoplasmic reticulum] + PPi [endoplasmic reticulum]. Long-Chain-Fatty-Acid- Coenzyme A Ligase (No5), encoded by ACSL5.
- 6,7-dihydro-5-oxo-12-epi-LTB4 + ATP + CoA => pmet_RE3335X in the peroxisome. Long-Chain-Fatty-Acid- Coenzyme A Ligase (arm), encoded by ACSL4 or ACSL3 or SLC27A2 or ACSL1 or ACSL5.
- 0.0095785 prot_O60488 [extracellular] + pmet_RE3335X [peroxisome] => 5-oxo-12(R)-hydroxy-eicosa-(8E,10E,14Z)-trienoyl-CoA [peroxisome] + AMP [peroxisome] + PPi [peroxisome]. Long-Chain-Fatty-Acid- Coenzyme A Ligase (No1), encoded by ACSL4.
- 5-oxo-12(R)-hydroxy-eicosa-(8E,10E,14Z)-trienoyl-CoA + AMP + PPi => pmet_RE3335X_REV in the peroxisome. Long-Chain-Fatty-Acid- Coenzyme A Ligase (reversible) (arm), encoded by ACSL4 or ACSL3 or SLC27A2 or ACSL1 or ACSL5.
- 0.00023148 prot_O60488 [extracellular] + pmet_RE3335X_REV [peroxisome] => 6,7-dihydro-5-oxo-12-epi-LTB4 [peroxisome] + ATP [peroxisome] + CoA [peroxisome]. Long-Chain-Fatty-Acid- Coenzyme A Ligase (reversible) (No1), encoded by ACSL4.
- 0.00023148 prot_O95573 [extracellular] + pmet_RE3335X_REV [peroxisome] => 6,7-dihydro-5-oxo-12-epi-LTB4 [peroxisome] + ATP [peroxisome] + CoA [peroxisome]. Long-Chain-Fatty-Acid- Coenzyme A Ligase (reversible) (No2), encoded by ACSL3.
- 0.00023148 prot_O14975 [extracellular] + pmet_RE3335X_REV [peroxisome] => 6,7-dihydro-5-oxo-12-epi-LTB4 [peroxisome] + ATP [peroxisome] + CoA [peroxisome]. Long-Chain-Fatty-Acid- Coenzyme A Ligase (reversible) (No3), encoded by SLC27A2.
- 0.00023148 prot_P33121 [extracellular] + pmet_RE3335X_REV [peroxisome] => 6,7-dihydro-5-oxo-12-epi-LTB4 [peroxisome] + ATP [peroxisome] + CoA [peroxisome]. Long-Chain-Fatty-Acid- Coenzyme A Ligase (reversible) (No4), encoded by ACSL1.
- 0.00023148 prot_Q9ULC5 [extracellular] + pmet_RE3335X_REV [peroxisome] => 6,7-dihydro-5-oxo-12-epi-LTB4 [peroxisome] + ATP [peroxisome] + CoA [peroxisome]. Long-Chain-Fatty-Acid- Coenzyme A Ligase (reversible) (No5), encoded by ACSL5.
- 0.0095785 prot_O95573 [extracellular] + pmet_RE3335X [peroxisome] => 5-oxo-12(R)-hydroxy-eicosa-(8E,10E,14Z)-trienoyl-CoA [peroxisome] + AMP [peroxisome] + PPi [peroxisome]. Long-Chain-Fatty-Acid- Coenzyme A Ligase (No2), encoded by ACSL3.
- 0.0095785 prot_O14975 [extracellular] + pmet_RE3335X [peroxisome] => 5-oxo-12(R)-hydroxy-eicosa-(8E,10E,14Z)-trienoyl-CoA [peroxisome] + AMP [peroxisome] + PPi [peroxisome]. Long-Chain-Fatty-Acid- Coenzyme A Ligase (No3), encoded by SLC27A2.
- 0.0095785 prot_P33121 [extracellular] + pmet_RE3335X [peroxisome] => 5-oxo-12(R)-hydroxy-eicosa-(8E,10E,14Z)-trienoyl-CoA [peroxisome] + AMP [peroxisome] + PPi [peroxisome]. Long-Chain-Fatty-Acid- Coenzyme A Ligase (No4), encoded by ACSL1.
- 0.0095785 prot_Q9ULC5 [extracellular] + pmet_RE3335X [peroxisome] => 5-oxo-12(R)-hydroxy-eicosa-(8E,10E,14Z)-trienoyl-CoA [peroxisome] + AMP [peroxisome] + PPi [peroxisome]. Long-Chain-Fatty-Acid- Coenzyme A Ligase (No5), encoded by ACSL5.
- 10,11-dihydro-12-epi-LTB4 + ATP + CoA => pmet_RE3446M in the mitochondria. Long-Chain-Fatty-Acid- Coenzyme A Ligase (arm), encoded by ACSL4 or ACSL3 or ACSL1 or ACSL5.
- 0.0095785 prot_O60488 [extracellular] + pmet_RE3446M [mitochondria] => 10,11-dihydro-LTB4-CoA [mitochondria] + AMP [mitochondria] + PPi [mitochondria]. Long-Chain-Fatty-Acid- Coenzyme A Ligase (No1), encoded by ACSL4.
- 10,11-dihydro-LTB4-CoA + AMP + PPi => pmet_RE3446M_REV in the mitochondria. Long-Chain-Fatty-Acid- Coenzyme A Ligase (reversible) (arm), encoded by ACSL4 or ACSL3 or ACSL1 or ACSL5.
- 0.00023148 prot_O60488 [extracellular] + pmet_RE3446M_REV [mitochondria] => 10,11-dihydro-12-epi-LTB4 [mitochondria] + ATP [mitochondria] + CoA [mitochondria]. Long-Chain-Fatty-Acid- Coenzyme A Ligase (reversible) (No1), encoded by ACSL4.
- 0.00023148 prot_O95573 [extracellular] + pmet_RE3446M_REV [mitochondria] => 10,11-dihydro-12-epi-LTB4 [mitochondria] + ATP [mitochondria] + CoA [mitochondria]. Long-Chain-Fatty-Acid- Coenzyme A Ligase (reversible) (No2), encoded by ACSL3.
- 0.00023148 prot_P33121 [extracellular] + pmet_RE3446M_REV [mitochondria] => 10,11-dihydro-12-epi-LTB4 [mitochondria] + ATP [mitochondria] + CoA [mitochondria]. Long-Chain-Fatty-Acid- Coenzyme A Ligase (reversible) (No3), encoded by ACSL1.
- 0.00023148 prot_Q9ULC5 [extracellular] + pmet_RE3446M_REV [mitochondria] => 10,11-dihydro-12-epi-LTB4 [mitochondria] + ATP [mitochondria] + CoA [mitochondria]. Long-Chain-Fatty-Acid- Coenzyme A Ligase (reversible) (No4), encoded by ACSL5.
- 0.0095785 prot_O95573 [extracellular] + pmet_RE3446M [mitochondria] => 10,11-dihydro-LTB4-CoA [mitochondria] + AMP [mitochondria] + PPi [mitochondria]. Long-Chain-Fatty-Acid- Coenzyme A Ligase (No2), encoded by ACSL3.
- 0.0095785 prot_P33121 [extracellular] + pmet_RE3446M [mitochondria] => 10,11-dihydro-LTB4-CoA [mitochondria] + AMP [mitochondria] + PPi [mitochondria]. Long-Chain-Fatty-Acid- Coenzyme A Ligase (No3), encoded by ACSL1.
- 0.0095785 prot_Q9ULC5 [extracellular] + pmet_RE3446M [mitochondria] => 10,11-dihydro-LTB4-CoA [mitochondria] + AMP [mitochondria] + PPi [mitochondria]. Long-Chain-Fatty-Acid- Coenzyme A Ligase (No4), encoded by ACSL5.
- ATP + CoA + 10,11-dihydro-12-epi-LTB4 => pmet_RE3446R in the endoplasmic reticulum. Long-Chain-Fatty-Acid- Coenzyme A Ligase (arm), encoded by ACSL4 or ACSL3 or SLC27A2 or ACSL1 or ACSL5.
- 0.0095785 prot_O60488 [extracellular] + pmet_RE3446R [endoplasmic reticulum] => 10,11-dihydro-LTB4-CoA [endoplasmic reticulum] + AMP [endoplasmic reticulum] + PPi [endoplasmic reticulum]. Long-Chain-Fatty-Acid- Coenzyme A Ligase (No1), encoded by ACSL4.
- 10,11-dihydro-LTB4-CoA + AMP + PPi => pmet_RE3446R_REV in the endoplasmic reticulum. Long-Chain-Fatty-Acid- Coenzyme A Ligase (reversible) (arm), encoded by ACSL4 or ACSL3 or SLC27A2 or ACSL1 or ACSL5.
- 0.00023148 prot_O60488 [extracellular] + pmet_RE3446R_REV [endoplasmic reticulum] => ATP [endoplasmic reticulum] + CoA [endoplasmic reticulum] + 10,11-dihydro-12-epi-LTB4 [endoplasmic reticulum]. Long-Chain-Fatty-Acid- Coenzyme A Ligase (reversible) (No1), encoded by ACSL4.
- 0.00023148 prot_O95573 [extracellular] + pmet_RE3446R_REV [endoplasmic reticulum] => ATP [endoplasmic reticulum] + CoA [endoplasmic reticulum] + 10,11-dihydro-12-epi-LTB4 [endoplasmic reticulum]. Long-Chain-Fatty-Acid- Coenzyme A Ligase (reversible) (No2), encoded by ACSL3.
- 0.00023148 prot_O14975 [extracellular] + pmet_RE3446R_REV [endoplasmic reticulum] => ATP [endoplasmic reticulum] + CoA [endoplasmic reticulum] + 10,11-dihydro-12-epi-LTB4 [endoplasmic reticulum]. Long-Chain-Fatty-Acid- Coenzyme A Ligase (reversible) (No3), encoded by SLC27A2.
- 0.00023148 prot_P33121 [extracellular] + pmet_RE3446R_REV [endoplasmic reticulum] => ATP [endoplasmic reticulum] + CoA [endoplasmic reticulum] + 10,11-dihydro-12-epi-LTB4 [endoplasmic reticulum]. Long-Chain-Fatty-Acid- Coenzyme A Ligase (reversible) (No4), encoded by ACSL1.
- 0.00023148 prot_Q9ULC5 [extracellular] + pmet_RE3446R_REV [endoplasmic reticulum] => ATP [endoplasmic reticulum] + CoA [endoplasmic reticulum] + 10,11-dihydro-12-epi-LTB4 [endoplasmic reticulum]. Long-Chain-Fatty-Acid- Coenzyme A Ligase (reversible) (No5), encoded by ACSL5.
- 0.0095785 prot_O95573 [extracellular] + pmet_RE3446R [endoplasmic reticulum] => 10,11-dihydro-LTB4-CoA [endoplasmic reticulum] + AMP [endoplasmic reticulum] + PPi [endoplasmic reticulum]. Long-Chain-Fatty-Acid- Coenzyme A Ligase (No2), encoded by ACSL3.
- 0.0095785 prot_O14975 [extracellular] + pmet_RE3446R [endoplasmic reticulum] => 10,11-dihydro-LTB4-CoA [endoplasmic reticulum] + AMP [endoplasmic reticulum] + PPi [endoplasmic reticulum]. Long-Chain-Fatty-Acid- Coenzyme A Ligase (No3), encoded by SLC27A2.
- 0.0095785 prot_P33121 [extracellular] + pmet_RE3446R [endoplasmic reticulum] => 10,11-dihydro-LTB4-CoA [endoplasmic reticulum] + AMP [endoplasmic reticulum] + PPi [endoplasmic reticulum]. Long-Chain-Fatty-Acid- Coenzyme A Ligase (No4), encoded by ACSL1.
- 0.0095785 prot_Q9ULC5 [extracellular] + pmet_RE3446R [endoplasmic reticulum] => 10,11-dihydro-LTB4-CoA [endoplasmic reticulum] + AMP [endoplasmic reticulum] + PPi [endoplasmic reticulum]. Long-Chain-Fatty-Acid- Coenzyme A Ligase (No5), encoded by ACSL5.
- 10,11-dihydro-12-epi-LTB4 + ATP + CoA => pmet_RE3446X in the peroxisome. Long-Chain-Fatty-Acid- Coenzyme A Ligase (arm), encoded by ACSL4 or ACSL3 or SLC27A2 or ACSL1 or ACSL5.
- 0.0095785 prot_O60488 [extracellular] + pmet_RE3446X [peroxisome] => 10,11-dihydro-LTB4-CoA [peroxisome] + AMP [peroxisome] + PPi [peroxisome]. Long-Chain-Fatty-Acid- Coenzyme A Ligase (No1), encoded by ACSL4.
- 10,11-dihydro-LTB4-CoA + AMP + PPi => pmet_RE3446X_REV in the peroxisome. Long-Chain-Fatty-Acid- Coenzyme A Ligase (reversible) (arm), encoded by ACSL4 or ACSL3 or SLC27A2 or ACSL1 or ACSL5.
- 0.00023148 prot_O60488 [extracellular] + pmet_RE3446X_REV [peroxisome] => 10,11-dihydro-12-epi-LTB4 [peroxisome] + ATP [peroxisome] + CoA [peroxisome]. Long-Chain-Fatty-Acid- Coenzyme A Ligase (reversible) (No1), encoded by ACSL4.
- 0.00023148 prot_O95573 [extracellular] + pmet_RE3446X_REV [peroxisome] => 10,11-dihydro-12-epi-LTB4 [peroxisome] + ATP [peroxisome] + CoA [peroxisome]. Long-Chain-Fatty-Acid- Coenzyme A Ligase (reversible) (No2), encoded by ACSL3.
- 0.00023148 prot_O14975 [extracellular] + pmet_RE3446X_REV [peroxisome] => 10,11-dihydro-12-epi-LTB4 [peroxisome] + ATP [peroxisome] + CoA [peroxisome]. Long-Chain-Fatty-Acid- Coenzyme A Ligase (reversible) (No3), encoded by SLC27A2.
- 0.00023148 prot_P33121 [extracellular] + pmet_RE3446X_REV [peroxisome] => 10,11-dihydro-12-epi-LTB4 [peroxisome] + ATP [peroxisome] + CoA [peroxisome]. Long-Chain-Fatty-Acid- Coenzyme A Ligase (reversible) (No4), encoded by ACSL1.
- 0.00023148 prot_Q9ULC5 [extracellular] + pmet_RE3446X_REV [peroxisome] => 10,11-dihydro-12-epi-LTB4 [peroxisome] + ATP [peroxisome] + CoA [peroxisome]. Long-Chain-Fatty-Acid- Coenzyme A Ligase (reversible) (No5), encoded by ACSL5.
- 0.0095785 prot_O95573 [extracellular] + pmet_RE3446X [peroxisome] => 10,11-dihydro-LTB4-CoA [peroxisome] + AMP [peroxisome] + PPi [peroxisome]. Long-Chain-Fatty-Acid- Coenzyme A Ligase (No2), encoded by ACSL3.
- 0.0095785 prot_O14975 [extracellular] + pmet_RE3446X [peroxisome] => 10,11-dihydro-LTB4-CoA [peroxisome] + AMP [peroxisome] + PPi [peroxisome]. Long-Chain-Fatty-Acid- Coenzyme A Ligase (No3), encoded by SLC27A2.
- 0.0095785 prot_P33121 [extracellular] + pmet_RE3446X [peroxisome] => 10,11-dihydro-LTB4-CoA [peroxisome] + AMP [peroxisome] + PPi [peroxisome]. Long-Chain-Fatty-Acid- Coenzyme A Ligase (No4), encoded by ACSL1.
- 0.0095785 prot_Q9ULC5 [extracellular] + pmet_RE3446X [peroxisome] => 10,11-dihydro-LTB4-CoA [peroxisome] + AMP [peroxisome] + PPi [peroxisome]. Long-Chain-Fatty-Acid- Coenzyme A Ligase (No5), encoded by ACSL5.

Genes: DHRS4, CBR1, CBR3, GGT1, GGT7, PTGS1, PTGES3, PTGES2, PTGES, ACSL4, ACSL3, ACSL1, ACSL5, SLC27A2

Subsystem: Eicosanoid metabolism